Heme degradation in Homo sapiens
Subsystem of blankName (QuantitativeBiology/ai-hackathon-humangem), a genome-scale metabolic model of Homo sapiens. It holds 3 reactions and 3 genes.

reaction | equation | compartment | EC | gene rule | PMID
Heme Oxygenase 1 | 5 H+ + heme + 3 NADPH + 3 O2 → biliverdin + CO + Fe2+ + 3 H2O + 3 NADP+ | cytosol | 1.14.99.3 | HMOX1 or HMOX2 | 16356137
Bilirubin Di-Glucuronide Production | bilirubin-monoglucuronoside + UDP-glucuronate → bilirubin-bisglucuronoside + UDP | endoplasmic reticulum | - | UGT1A8 | 6806320, 19880533
UDP-Glucuronosyltransferase 1-10 Precursor, Cytosol | bilirubin + UDP-glucuronate ⇌ bilirubin-monoglucuronoside + UDP | cytosol | - | - | 21749716

Genes: HMOX1, HMOX2, UGT1A8